One subsystem of Gut microbiome atlas model msp_0458, a genome-scale metabolic model of Catenibacterium mitsuokai (metagenomic species pangenome msp_0458): 3 reactions.
The model file names no subsystems; reactions are grouped by the subsystem or pathway that their identifiers have in BiGG, VMH, KEGG or MetaCyc, so a group may be only a fragment of its pathway.

reaction | equation | compartment | EC | gene rule | PMID
rxn07804 | 2 NADPH + 2 H+ + Trinitrotoluene => H2O + 2 NADP + 4-Hydroxylamino-2,6-dinitrotoluene | cytosol | 1.-.-.- | - | -
rxn07807 | 2 NADH + 2 H+ + Trinitrotoluene => H2O + 2 NAD + 4-Hydroxylamino-2,6-dinitrotoluene | cytosol | 1.-.-.- | - | -
rxn07832 | 2 NADH + 2 H+ + Trinitrotoluene <=> H2O + 2 NAD + 2-Hydroxylamino-4,6-dinitrotoluene | cytosol | 1.-.-.- | - | -

Subsystem: Nitrotoluene degradation